Path2Models BMID000000142321: Glutathione metabolism
Organism: Enterobacteriaceae bacterium (strain FGI 57)
19 reactions and 19 genes.
The model assigns no subsystems; reactions are grouped by the KEGG pathway of their KEGG reaction, so a group may be only a fragment of its pathway. Arrows are two-way because the pipeline did not curate directions.

reaction | equation | compartment | EC | gene rule | PMID
MNXR2456_i: D-glucose-6-phosphate:NADP+ 1-oxidoreductase | H(+) + 6-O-phosphono-D-glucono-1,5-lactone + NADPH <-> NADP(+) + beta-D-glucose 6-phosphate(2-) | intracellular | 1.1.1.49 | D782_1788 | -
MNXR2793_i: 6-phospho-D-gluconate:NADP+ 2-oxidoreductase (decarboxylating) | CO(2) + D-ribulose 5-phosphate(2-) + NADPH <-> 6-phosphonatooxy-D-gluconate + NADP(+) | intracellular | 1.1.1.-, 1.1.1.44 | D782_1597 | -
MNXR31729_i: Isocitrate:NADP+ oxidoreductase (decarboxylating) | CO(2) + 2-oxoglutarate + NADPH <-> NADP(+) + isocitrate(3-) | intracellular | 1.1.1.42 | D782_2617 | -
MNXR2826_i: glutathione:NADP+ oxidoreductase | H(+) + glutathione disulfide(2-) + NADPH <-> NADP(+) + 2 glutathione | intracellular | 1.6.4.2, 1.8.1.7 | D782_0223 | -
MNXR2828_i: glutathione:hydrogen-peroxide oxidoreductase | hydrogen peroxide + 2 glutathione <-> glutathione disulfide(2-) + 2 H2O | intracellular | 1.11.1.9 | D782_1947 | -
MNXR2832_i: gamma-L-glutamyl-L-cysteine:glycine ligase (ADP-forming) | H(+) + glutathione + ADP + phosphate <-> glycine + ATP + L-gamma-glutamyl-L-cysteinate(1-) | intracellular | 6.3.2.3 | D782_0755 | -
MNXR32879_i: L-glutamate:L-cysteine gamma-ligase (ADP-forming) | H(+) + L-gamma-glutamyl-L-cysteinate(1-) + ADP + phosphate <-> ATP + L-cysteine zwitterion + L-glutamate | intracellular | 6.3.2.2 | D782_1012 | -
MNXR718_i: L-cysteinylglycine dipeptidase | H2O + L-cysteinylglycine <-> glycine + L-cysteine zwitterion | intracellular | 3.4.11.1, 3.4.11.2, 3.4.11.23, 3.4.13.-, 3.4.13.18, 3.4.13.3 | D782_2878 or D782_3972 or D782_1149 or D782_3609 | -
MNXR15854_i: R04951 | H2O + R-S-Cysteinylglycine <-> S-alkyl-L-cysteine + glycine | intracellular | 3.4.11.1, 3.4.11.2, 3.4.11.23, 3.4.13.- | D782_2878 or D782_3972 or D782_1149 or D782_3609 | -
MNXR48635_i: (5-Glutamyl)-peptide:amino-acid 5-glutamyltransferase | H2O + R-S-Glutathione <-> H(+) + R-S-Cysteinylglycine + L-glutamate | intracellular | 2.3.2.2 | D782_0275 | -
MNXR31648_i: glutathione gamma-glutamylaminopeptidase | H2O + glutathione <-> L-cysteinylglycine + L-glutamate | intracellular | 2.3.2.2, 3.4.11.4, 3.4.19.13 | D782_0275 | -
MNXR54737_i: glutathione:L-amino-acid 5-glutamyltransferase | H(+) + an L-amino acid + glutathione <-> 5-L-glutamyl amino acid + L-cysteinylglycine | intracellular | 2.3.2.2 | D782_0275 | -
MNXR51629_i: RX:glutathione R-transferase | hexyl group + R-S-Glutathione <-> glutathione + RX | intracellular | 2.5.1.18 | D782_1370 or D782_2043 or D782_4203 | -
MNXR2823_i: gamma-L-glutamyl-L-cysteinyl-glycine:spermidine ligase (ADP-forming) | H(+) + glutathionylspermidinium(2+) + ADP + phosphate <-> spermidine(3+) + ATP + glutathione | intracellular | 6.3.1.8, 6.3.1.9 | D782_0692 | -
MNXR2822_i: gamma-L-glutamyl-L-cysteinyl-glycine:spermidine amidase | spermidine(3+) + glutathione <-> glutathionylspermidinium(2+) + H2O | intracellular | 3.5.1.-, 3.5.1.78 | D782_0692 | -
MNXR4892_i: S-adenosylmethioninamine:putrescine 3-aminopropyltransferase | H(+) + spermidine(3+) + 5'-S-methyl-5'-thioadenosine <-> putrescine + S-adenosylmethioninaminium | intracellular | 2.5.1.16 | D782_3743 | -
MNXR4895_i: S-adenosylmethioninamine:spermidine 3-aminopropyltransferase | H(+) + 5'-S-methyl-5'-thioadenosine + spermine(4+) <-> spermidine(3+) + S-adenosylmethioninaminium | intracellular | 2.5.1.16, 2.5.1.22 | D782_3743 | -
MNXR60752_i: S-adenosylmethioninamine:cadaverine 3-aminopropyltransferase | H(+) + 5'-S-methyl-5'-thioadenosine + aminopropylcadaverine <-> S-adenosylmethioninaminium + cadaverine | intracellular | 2.5.1.16 | D782_3743 | -
MNXR3986_i: L-ornithine carboxy-lyase (putrescine-forming) | H(+) + L-ornithinium(1+) <-> putrescine + CO(2) | intracellular | 4.1.1.17 | D782_0726 or D782_3157 | -